fwgem Ectocarpus sp6 SP: pentose phosphate pathway (partial)
Organism: Ectocarpus
3 reactions and 5 genes.

1. D-Ribulose-5-phosphate 3-epimerase
   D-ribulose 5-phosphate ⇌ D-xylulose 5-phosphate  (cytosol)
   Genes: (Ecto_sp6_S_contig137_3301_1) or (Ecto_sp6_S_contig3_9110_1)

2. Sedoheptulose-7-phosphate:D-glyceraldehyde-3-phosphate
   D-sedoheptulose 7-phosphate + D-glyceraldehyde 3-phosphate ⇌ D-ribose 5-phosphate + D-xylulose 5-phosphate  (cytosol)
   Genes: (Ecto_sp6_S_contig10_651_1) or (Ecto_sp6_S_contig10_638_1) or (Ecto_sp6_S_contig4_11468_1)

3. D-Fructose 6-phosphate:D-glyceraldehyde-3-phosphate glycolaldehyde transferase
   D-erythrose 4-phosphate + D-xylulose 5-phosphate ⇌ β-D-fructofuranose 6-phosphate + D-glyceraldehyde 3-phosphate  (cytosol)
   Genes: (Ecto_sp6_S_contig4_11468_1) or (Ecto_sp6_S_contig10_651_1) or (Ecto_sp6_S_contig10_638_1)

Genes: Ecto_sp6_S_contig10_651_1, Ecto_sp6_S_contig10_638_1, Ecto_sp6_S_contig4_11468_1, Ecto_sp6_S_contig137_3301_1, Ecto_sp6_S_contig3_9110_1